Trehalose Degradation I (Low Osmolarity) (SMP0355479, PW361278)

Organism: Escherichia coli str. K-12 substr. DH10B
Category: Metabolite Pathway / Metabolic
Propagated by homology from SMP0002109

Summary:
In E.coli, trehalose can be only synthesized with high osmolarity, and if the osmolarity is low, then the source of trehalose can be only obtained from external via transportation with trehalose PTS permease. However, sugar can be degraded with both low or high osmolarity in E.coli. Glucokinase can phosphorylate free gluocose into glucose-6-phosphate and both glucose-6-phosphate moieties enter glycolysis.

References:
PMID 8083158, PMID 7610040, PMID 9278503, PMID 9023215, PMID 9205837, PMID 2457575, PMID 2411636, PMID 2960675, PMID 7608078, PMID 8764513